A KEGG organism pathway
Organism: Chlamydia trachomatis L2b/Ams3 (Prokaryotes > Bacteria > Chlamydiota > Chlamydia)
Derived from the reference map by orthology, which does not show that the pathway is active here.
Only part of this genome's gene assignments is listed here.

## Reactions
- Malonyl-CoA + Acyl-carrier protein => Malonyl-[acyl-carrier protein]. Malonyl-CoA + Acyl-carrier protein <=> CoA + Malonyl-[acyl-carrier protein] (R01626, EC 2.3.1.39). Catalysed by [acyl-carrier-protein] S-malonyltransferase: L2BAMS3_00243.

Name of this pathway: Mycolic acid biosynthesis - Chlamydia trachomatis L2b/Ams3
KEGG pathway ctlm00074
Class: Metabolism > Lipid metabolism

Mycolic acids are alpha-alkyl, beta-hydroxy long-chain fatty acids, which are essential components of the cell walls of mycobacteria and related bacteria such as Nocardia and Rhodococcus. The structures of mycolic acids are composed of a meromycolic chain and an alpha-branch. Functional groups and carbon chain lengths vary depending on the genus, species and strain levels of bacteria. Corynebacteria also synthesize mycolic acids, called corynomycolic acids, which are shorter and less modified than mycobacterial mycolic acids. In mycobacteria, the biosynthetic pathway starts with de novo synthesis and elongation of fatty acids by FAS I and FAS II, respectively. FAS II products undergo further elongation, desaturation and modification to produce meromycolic acids, while carboxylation of very-long-chain acyl-CoA further elongated by FAS I yields carboxyacyl-CoA (alpha-branch). Mycolic beta-ketoester formed by condensation of the activated meromycolic chain and the carboxylated acyl chain, upon reduction, leads to the mature mycolate, TMM (trehalose monomycolate). Mycolyltransferase (Ag85) then catalyzes the transfer of a mycolate from TMM to the cell wall arabinogalactan and to other TMMs to form mAGP and TDM (trehalose dimycolate), respectively.
